One subsystem of pfal_T (Chenmengpin/computational-biology), a genome-scale metabolic model of Plasmodium falciparum 3D7: 9 reactions and 3 genes.

- ATP -> cAMP + Diphosphate in the cytosol. adenylate cyclase (EC 4.6.1.1), encoded by ACalpha [PF3D7_1404600] or ACbeta [PF3D7_0802600].
- 1,5-Diaminopentane + O2 -> 5-Aminopentanoate + H+ + Ammonium in the cytosol. Cadaverine oxidase, no gene assigned.
- 5-Aminopentanoate + 2-Oxoglutarate <-> L-Glutamate + 5-Oxopentanoate in the cytosol. 5-aminopentanoate:2-oxoglutarate aminotransferase (EC 2.6.1.48), no gene assigned.
- 0.00463 N-(hexadecanoyl)-sphing-4-enine-1-phosphocholine [Golgi] + 1.4e-05 Triacylglycerol(18:0/18:1(9Z)/16:0)or1-palmitoyl-2-stearoyl-3-oleoyl-glycerol [cytosol] + 0.010863 phosphatidylcholine(plasmodium,C16:0,C18:0) [cytosol] + 0.010863 phosphatidylcholine(plasmodium,C16:0,C20:4) [cytosol] + 0.006549 phosphatidylethanolamine(plasmodium,C20:4,C20:4) [cytosol] + 0.0032 N-(octadecanoyl)-sphing-4-enine-1-phosphocholine [Golgi] + 0.003171 N-(tetracosanoyl)-sphing-4-enine-1-phosphocholine [Golgi] + 4e-05 1-hexadecanoyl-2,3-dioctadecanoyl-sn-glycerol [cytosol] + 1.4e-05 1,2-dioctadecanoyl-3-(9Z-octadecenoyl)-sn-glycerol [cytosol] + 3.2e-05 1-(9Z-octadecenoyl)-2,3-di-(9Z,12Z-octadecadienoyl)-sn-glycerol [cytosol] + 0.0001 pentaglutamylfolate(THF) [cytosol] + 0.209 L-Alanine [cytosol] + 0.194 L-Arginine [cytosol] + 0.287 L-Asparagine [cytosol] + 0.217 L-Aspartate [cytosol] + 32.369 ATP [cytosol] + 0.0001 CoenzymeA [cytosol] + 0.071 CTP [cytosol] + 0.073 L-Cysteine [cytosol] + 0.015 dATP [cytosol] + 0.011 dCTP [cytosol] + 0.011 dGTP [cytosol] + 0.015 dTTP [cytosol] + 0.0001 Flavinadeninedinucleotideoxidized [cytosol] + 0.0001 GDP-L-fucose [cytosol] + 0.0001 GDP-D-mannose [cytosol] + 0.13 L-Glutamine [cytosol] + 0.306 L-Glutamate [cytosol] + 0.262 Glycine [cytosol] + 0.0001 Reducedglutathione [cytosol] + 0.085 GTP [cytosol] + 32.369 H2O [cytosol] + 0.108 L-Histidine [cytosol] + 0.222 L-Isoleucine [cytosol] + 0.326 L-Leucine [cytosol] + 0.358 L-Lysine [cytosol] + 0.08 L-Methionine [cytosol] + 0.0001 Nicotinamideadeninedinucleotide [cytosol] + 0.0001 Nicotinamideadeninedinucleotidephosphate [cytosol] + 0.000572 phosphatidylinositol(plasmodium,C16:0,C16:0) [cytosol] + 0.000572 phosphatidylinositol(plasmodium,C16:0,C18:0) [cytosol] + 0.000572 phosphatidylinositol(plasmodium,C16:0,C18:1) [cytosol] + 0.000772 phosphatidylinositol(plasmodium,C18:0,C18:0) [cytosol] + 0.000772 phosphatidylinositol(plasmodium,C18:0,C18:1) [cytosol] + 0.001741 phosphatidylinositol(plasmodium,C18:1,C18:1) [cytosol] + 0.010863 phosphatidylcholine(plasmodium,C16:0,C16:0) [cytosol] + 0.010863 phosphatidylcholine(plasmodium,C16:0,C18:1) [cytosol] + 0.010863 phosphatidylcholine(plasmodium,C16:0,C18:2) [cytosol] + 0.017954 phosphatidylcholine(plasmodium,C18:1,C18:1) [cytosol] + 0.017954 phosphatidylcholine(plasmodium,C18:1,C18:2) [cytosol] + 0.015775 phosphatidylcholine(plasmodium,C18:2,C18:2) [cytosol] + 0.006724 phosphatidylethanolamine(plasmodium,C16:0,C16:0) [cytosol] + 0.006724 phosphatidylethanolamine(plasmodium,C16:0,C18:1) [cytosol] + 0.006724 phosphatidylethanolamine(plasmodium,C16:0,C18:2) [cytosol] + 0.007206 phosphatidylethanolamine(plasmodium,C18:1,C18:1) [cytosol] + 0.007206 phosphatidylethanolamine(plasmodium,C18:1,C18:2) [cytosol] + 0.008869 phosphatidylethanolamine(plasmodium,C18:2,C18:2) [cytosol] + 0.169 L-Phenylalanine [cytosol] + 0.0001 Protoheme [cytosol] + 0.143 L-Proline [cytosol] + 0.001543 phosphatidylserine(plasmodium,C18:0,C18:1) [cytosol] + 0.001543 phosphatidylserine(plasmodium,C18:0,C20:4) [cytosol] + 0.001231 phosphatidylserine(plasmodium,C18:1,C18:1) [cytosol] + 0.001231 phosphatidylserine(plasmodium,C18:1,C20:4) [cytosol] + 0.001451 phosphatidylserine(plasmodium,C20:4,C20:4) [cytosol] + 0.044 Putrescine [cytosol] + 0.0001 Pyridoxal5-phosphate [cytosol] + 0.32 L-Serine [cytosol] + 0.027 Spermidine [cytosol] + 0.0001 Thiaminediphosphate [cytosol] + 0.171 L-Threonine [cytosol] + 0.025 L-Tryptophan [cytosol] + 0.159 L-Tyrosine [cytosol] + 0.072 UTP [cytosol] + 0.208 L-Valine [cytosol] + 0.01 cardiolipin(plasmodium) [mitochondria] + 0.0001 lipoate(proteinbound) [mitochondria] + 0.0001 Ubiquinol-8 [mitochondria] + 0.133 mannosyl,phosphoethanolaminyl,trimannosyl-glucosaminyl-acylphosphatidylinositol(plasmodium,C18:0,C18:1,C16:0) [endoplasmic reticulum] -> 32.369 ADP [cytosol] + 32.369 H+ [cytosol] + 32.369 Phosphate [cytosol]. biomass, no gene assigned.
- Dihydroxyacetonephosphate -> Methylglyoxal + Phosphate in the cytosol. methylglyoxal synthase (EC 4.2.3.3), no gene assigned.
- Glyceraldehyde3-phosphate -> Methylglyoxal + Phosphate in the cytosol. methyglyoxylate synthase 2 (from g3p), no gene assigned.
- Glyceraldehyde3-phosphate -> Methylglyoxal + Phosphate in the apicoplast. methyglyoxylate synthase 2 (from g3p, apicoplast), no gene assigned.
- Dihydroxyacetonephosphate -> Methylglyoxal + Phosphate in the apicoplast. methylglyoxal synthase (apicoplast), no gene assigned.
- S-Adenosyl-L-methionine + N-Methyltyramine -> S-Adenosyl-L-homocysteine + H+ + Hordenine in the apicoplast. N-Methyltyramine methyltransferase (apicoplast), encoded by KsgA2 [PF3D7_1249900].

Subsystem: Miscellaneous